One subsystem of 467094.0 (lanl/friendlyNets), a genome-scale metabolic model of Ilumatobacter coccineus: 16 reactions and 2 genes.
The model file names no subsystems; reactions are grouped by the subsystem or pathway that their identifiers have in BiGG, VMH, KEGG or MetaCyc, so a group may be only a fragment of its pathway.

reaction | equation | compartment | EC | gene rule | PMID
ATP:cob(I)yrinic acid-a,c-diamide Cobeta-adenosyltransferase | Cob(I)yrinate diamide + ATP + H+ → Triphosphate + Adenosyl cobyrinate diamide | cytosol | 2.5.1.17 | PIE31612.1 | -
L-Glutamate:tRNA(Glu) ligase (AMP-forming) | tRNA-Glu + ATP + L-Glutamate → L-Glutamyl-tRNA-Glu + PPi + AMP + H+ | cytosol | 6.1.1.17, 6.1.1.24 | PIE34257.1 or PIE34257.1 | -
ATP:cobinamide Cobeta-adenosyltransferase | Cobinamide + ATP + H+ → Adenosyl cobinamide + Triphosphate | cytosol | 2.5.1.17 | PIE31612.1 | -
rxn04413 | GTP + Adenosyl cobinamide → GDP + H+ + Adenosyl cobinamide phosphate | cytosol | 2.7.1.156 | - | -
Adenosyl cobinamide phosphate guanyltransferase | Adenosyl cobinamide phosphate + GTP → Adenosylcobinamide-GDP + PPi + H+ | cytosol | 2.7.7.62 | - | -
Adenosylcobalamin 5'-phosphate synthase | alpha-Ribazole + Adenosylcobinamide-GDP → H+ + GMP + Calomide | cytosol | 2.7.8.26 | - | -
ATP:cob(I)alamin Co-beta-adenosyltransferase | Cbl + ATP → Calomide + Triphosphate | cytosol | 2.5.1.17 | PIE31612.1 | -
5-aminolevulinate hydro-lyase (adding 5-aminolevulinate and cyclizing; porphobilinogen-forming) | 2 5-Aminolevulinate → 2 H2O + H+ + Porphobilinogen | cytosol | 4.2.1.24 | - | -
porphobilinogen:(4-[2-carboxyethyl]-3-[carboxymethyl]pyrrol-2-yl)methyltransferase (hydrolysing) | 4 Porphobilinogen + H2O → Hydroxymethylbilane + 4 NH3 | cytosol | 2.5.1.61, 4.3.1.8 | - | -
Hydroxymethylbilane hydro-lyase(cyclizing) | Hydroxymethylbilane → UroporphyrinogenIII + H2O | cytosol | 4.2.1.75 | - | -
S-Adenosyl-L-methionine:uroporphyrin-III C-methyltransferase | 2 S-Adenosyl-L-methionine + UroporphyrinogenIII → 2 S-Adenosyl-homocysteine + H+ + Precorrin 2 | cytosol | 2.1.1.107 | - | -
S-Adenosyl-L-methionine:uroporphyrin-III C-methyltransferase | Precorrin 2 + NAD → Sirohydrochlorin + NADH + 2 H+ | cytosol | 1.3.1.76 | - | -
S-Adenosyl-L-methionine:uroporphyrin-III C-methyltransferase | Sirohydrochlorin + Fe2+ → 2 H+ + Siroheme | cytosol | 4.99.1.4 | - | -
Nicotinate-nucleotide:dimethylbenzimidazole phospho-D-ribosyltransferase | Nicotinate ribonucleotide + Dimethylbenzimidazole → H+ + Niacin + alpha-Ribazole 5'-phosphate | cytosol | 2.4.2.21 | - | -
alpha-ribazole 5-phosphate phosphatase | alpha-Ribazole 5'-phosphate + H2O → alpha-Ribazole + Phosphate | cytosol | 3.1.3.73 | - | -
7(1)-hydroxychlorophyll-a:NAD+ oxidoreductase | NAD + 7(1)-Hydroxychlorophyll a → NADH + H+ + Chlorophyll b | cytosol | 1.1.1.294 | - | -

Subsystem: Porphyrin and chlorophyll metabolism